A KEGG organism pathway
Organism: Leclercia sp. W6 (Prokaryotes > Bacteria > Enterobacteria > Leclercia)
Projected from a reference pathway through KEGG orthologs, so not all of it need apply to this organism.

[Reaction sequence 1 (genes listed for only part of it)]
(1) Tetrahydrofolate <=> 5,10-Methylenetetrahydrofolate. 5,10-Methylenetetrahydrofolate + Glycine + H2O <=> Tetrahydrofolate + L-Serine (R00945, EC 2.1.2.1). Catalysed by glycine hydroxymethyltransferase: DVA43_00420.
(2) 5,10-Methylenetetrahydrofolate <=> 5,10-Methenyltetrahydrofolate. 5,10-Methylenetetrahydrofolate + NADP+ <=> 5,10-Methenyltetrahydrofolate + NADPH (R01220, EC 1.5.1.5). Catalysed by methylenetetrahydrofolate dehydrogenase (NADP+) / methenyltetrahydrofolate cyclohydrolase: DVA43_12305.
(3) 5,10-Methenyltetrahydrofolate <=> 10-Formyltetrahydrofolate. 5,10-Methenyltetrahydrofolate + H2O <=> 10-Formyltetrahydrofolate + H+ (R01655, EC 3.5.4.9). Catalysed by methylenetetrahydrofolate dehydrogenase (NADP+) / methenyltetrahydrofolate cyclohydrolase: DVA43_12305.
(4) 10-Formyltetrahydrofolate <=> Tetrahydrofolate. Reaction R00943. No gene is listed for this step.

[Further reactions]
* L-Methionine => S-Adenosyl-L-methionine. Orthophosphate + Diphosphate + S-Adenosyl-L-methionine <=> ATP + L-Methionine + H2O (R00177, EC 2.5.1.6). Catalysed by S-adenosylmethionine synthetase: metK (DVA43_22475).
* 5-Methyltetrahydrofolate <=> Tetrahydrofolate. 5-Methyltetrahydrofolate + L-Homocysteine <=> Tetrahydrofolate + L-Methionine (R00946, EC 2.1.1.13). Catalysed by 5-methyltetrahydrofolate--homocysteine methyltransferase: DVA43_16435.
* Tetrahydrofolate <=> 5,10-Methylenetetrahydrofolate. [Protein]-S8-aminomethyldihydrolipoyllysine + Tetrahydrofolate <=> Dihydrolipoylprotein + 5,10-Methylenetetrahydrofolate + Ammonia (R04125, EC 2.1.2.10). Catalysed by glycine cleavage system T protein (aminomethyltransferase): gcvT (DVA43_22720).
* 5,10-Methylenetetrahydrofolate <=> Dihydrofolate. dUMP + 5,10-Methylenetetrahydrofolate <=> Dihydrofolate + dTMP (R02101, EC 2.1.1.45). Catalysed by thymidylate synthase: DVA43_23010.
* Dihydrofolate <=> Tetrahydrofolate. Tetrahydrofolate + NAD+ <=> Dihydrofolate + NADH + H+ (R00936, EC 1.5.1.3). Catalysed by dihydrofolate reductase: DVA43_14245; dihydromonapterin reductase / dihydrofolate reductase: DVA43_07540.
* Dihydrofolate <=> Tetrahydrofolate. Tetrahydrofolate + NADP+ <=> Dihydrofolate + NADPH + H+ (R00939, EC 1.5.1.3). Catalysed by dihydrofolate reductase: DVA43_14245; dihydromonapterin reductase / dihydrofolate reductase: DVA43_07540.
* 5,10-Methylenetetrahydrofolate => 5-Methyltetrahydrofolate. 5-Methyltetrahydrofolate + NAD+ <=> 5,10-Methylenetetrahydrofolate + NADH + H+ (R07168, EC 1.5.1.54). Catalysed by methylenetetrahydrofolate reductase (NADH): DVA43_18575.
* 5,10-Methenyltetrahydrofolate => Folinic acid. Folinic acid <=> 5,10-Methenyltetrahydrofolate + H2O (R02300, EC 2.1.2.10). Catalysed by glycine cleavage system T protein (aminomethyltransferase): gcvT.
* Folinic acid => 5,10-Methenyltetrahydrofolate. ATP + Folinic acid + H+ <=> ADP + Orthophosphate + 5,10-Methenyltetrahydrofolate (R02301, EC 6.3.3.2). Catalysed by 5-formyltetrahydrofolate cyclo-ligase: DVA43_22675.
* 5,10-Methenyltetrahydrofolate => Tetrahydrofolate. 5'-Phosphoribosylglycinamide + 5,10-Methenyltetrahydrofolate + H2O <=> 5'-Phosphoribosyl-N-formylglycinamide + Tetrahydrofolate (R04326, EC 2.1.2.2). Catalysed by phosphoribosylglycinamide formyltransferase 1: DVA43_00965.
* 10-Formyltetrahydrofolate => Tetrahydrofolate. 10-Formyltetrahydrofolate + H2O <=> Formate + Tetrahydrofolate (R00944, EC 3.5.1.10). Catalysed by formyltetrahydrofolate deformylase: purU (DVA43_04565).
* 10-Formyltetrahydrofolate <=> Tetrahydrofolate. 10-Formyltetrahydrofolate + 5'-Phosphoribosylglycinamide <=> Tetrahydrofolate + 5'-Phosphoribosyl-N-formylglycinamide (R04325, EC 2.1.2.2). Catalysed by phosphoribosylglycinamide formyltransferase 1: DVA43_00965.
* 10-Formyltetrahydrofolate <=> Tetrahydrofolate. 10-Formyltetrahydrofolate + 1-(5'-Phosphoribosyl)-5-amino-4-imidazolecarboxamide <=> Tetrahydrofolate + 1-(5'-Phosphoribosyl)-5-formamido-4-imidazolecarboxamide (R04560, EC 2.1.2.3). Catalysed by phosphoribosylaminoimidazolecarboxamide formyltransferase / IMP cyclohydrolase: purH (DVA43_16490).
* L-Homocysteine => L-Methionine. S-Methyl-L-methionine + L-Homocysteine <=> 2 L-Methionine (R11063, EC 2.1.1.10). Catalysed by homocysteine S-methyltransferase: DVA43_13090.
* Folate => Tetrahydrofolate. Tetrahydrofolate + 2 NAD+ <=> Folate + 2 NADH + 2 H+ (R00937, EC 1.5.1.3). Catalysed by dihydrofolate reductase: DVA43_14245.
* Folate => Tetrahydrofolate. Tetrahydrofolate + 2 NADP+ <=> Folate + 2 NADPH + 2 H+ (R00940, EC 1.5.1.3). Catalysed by dihydrofolate reductase: DVA43_14245.
* Folate <=> Dihydrofolate. Dihydrofolate + NAD+ <=> Folate + NADH + H+ (R02235, EC 1.5.1.3). Catalysed by dihydrofolate reductase: DVA43_14245.
* Folate <=> Dihydrofolate. Dihydrofolate + NADP+ <=> Folate + NADPH + H+ (R02236, EC 1.5.1.3). Catalysed by dihydrofolate reductase: DVA43_14245.

[Other genes on the map]
* DVA43_22730: aminomethyl-transferring glycine dehydrogenase [K00281; EC 1.4.4.2]
* lpdA (DVA43_13915): dihydrolipoyl dehydrogenase [K00382; EC 1.8.1.4]
* gcvH (DVA43_22725): glycine cleavage system protein GcvH [K02437]

Name of this pathway: One carbon pool by folate - Leclercia sp. W6
KEGG pathway ley00670
Class: Metabolism > Metabolism of cofactors and vitamins

[Modules complete in this genome]
* Tetrahydrofolate biosynthesis, GTP => THF (M00126)
* Glycine cleavage system (M00621)
